AGORA2 Escherichia coli 99 0816: Aminosugar metabolism
Organism: Escherichia coli 99 0816
19 reactions and 30 genes.

1. N-Acetylneuraminate lyase (ACNML), EC 4.1.3.3
   N-acetylneuraminate => N-acetyl-D-mannosamine + Pyruvate  (cytosol)
   Genes: (WP_000224714.1 or BC70_RS06110) or (BC70_RS06110 or WP_000224714.1)

2. N-Acetylglucosamine 2-Epimerase (ACGAM2E), EC 5.1.3.8
   N-acetyl-D-glucosamine <=> N-acetyl-D-mannosamine  (cytosol)
   Genes: WP_001453082.1

3. N-Acetyl-D-Mannosamine Kinase (AMANK), EC 2.7.1.60
   N-acetyl-D-mannosamine + ATP => N-acetyl-D-mannosamine 6-phosphate(2-) + ADP + H+  (cytosol)
   Genes: BC70_RS06125

4. N-acetylmannosamine 6-phosphate epimerase (AMANAPEr), EC 5.1.3.9
   N-acetyl-D-mannosamine 6-phosphate(2-) <=> N-acetyl-D-glucosamine 6-phosphate(2-)  (cytosol)
   Genes: WP_001301938.1 or BC70_RS06120

5. Phosphoacetylglucosamine Mutase (ACGAMPM), EC 5.4.2.3
   N-acetyl-D-glucosamine 6-phosphate(2-) <=> N-Acetyl-D-glucosamine 1-phosphate  (cytosol)
   Genes: WP_000816471.1 or BC70_RS00330

6. UDP-N-Acetylglucosamine Diphosphorylase (UAGDP), EC 2.7.7.23
   N-Acetyl-D-glucosamine 1-phosphate + H+ + UTP => Diphosphate + UDP-N-acetyl-alpha-D-glucosamine(2-)  (cytosol)
   Genes: 1005430.3.4439_5_4.peg

7. UDP-N-acetylglucosamine 2-epimerase (UAG2E), EC 5.1.3.14
   UDP-N-acetyl-alpha-D-glucosamine(2-) <=> UDP-N-acetyl-D-mannosamine  (cytosol)
   Genes: WP_000866672.1 or BC70_RS03200

8. UDP-N-acetyl-D-mannosamine oxidoreductase (UACMAMO), EC 1.1.1.336
   H2O + 2 NAD+ + UDP-N-acetyl-D-mannosamine => 3 H+ + 2 NADH + UDP-N-acetyl-D-mannosaminouronate  (cytosol)
   Genes: BC70_RS03195 or WP_000006621.1

9. UDP-N-acetyl-D-glucosamine 2-epimerase (Hydrolysis) (UAG2EMA), EC 3.2.1.183, 5.1.3.14, 5.1.3.7
   H2O + UDP-N-acetyl-alpha-D-glucosamine(2-) <=> N-acetyl-D-mannosamine + H+ + UDP  (cytosol)
   Genes: BC70_RS03200 or WP_000866672.1

10. N-Acetyl-D-mannosamine 6-phosphate hydrolase (AMAPH)
   N-acetyl-D-mannosamine + phosphate <=> N-acetyl-D-mannosamine 6-phosphate(2-) + H2O  (cytosol)
   Genes: WP_001302045.1

11. UDP-N-Acetylglucosamine 4-Epimerase (UAG4E), EC 5.1.3.7
   UDP-N-acetyl-alpha-D-glucosamine(2-) <=> UDP-N-acetyl-D-galactosamine(2-)  (cytosol)
   Genes: BC70_RS19815 or (BC70_RS19815 or WP_001265448.1 or BC70_RS12000)

12. UDP-N-acetylglucosamine acyltransferase (UAGAAT), EC 2.3.1.129
   (R)-3-Hydroxytetradecanoyl-[acyl-carrier protein] + UDP-N-acetyl-alpha-D-glucosamine(2-) <=> acyl carrier protein + UDP-3-O-(3-hydroxytetradecanoyl)-N-acetylglucosamine  (cytosol)
   Genes: WP_000565963.1 or BC70_RS22690

13. UDP-N-acetylglucosamine 1-carboxyvinyltransferase (EC 2.5.1.7) (UAGCVT_r)
   Phosphoenolpyruvate + UDP-N-acetyl-alpha-D-glucosamine(2-) <=> phosphate + UDP-N-acetyl-3-O-(1-carboxyvinyl)-D-glucosamine  (cytosol)
   Genes: BC70_RS06260 or WP_000357265.1

14. N-Acetylglucosamine-6-Phosphate Deacetylase (AGDC), EC 3.5.1.25
   N-acetyl-D-glucosamine 6-phosphate(2-) + H2O => Acetate + D-Glucosamine 6-phosphate  (cytosol)
   Genes: WP_001301829.1 or WP_000271153.1 or BC70_RS20215

15. Glucosamine-6-Phosphate Deaminase (G6PDA), EC 3.5.99.6
   D-Glucosamine 6-phosphate + H2O => D-Fructose 6-phosphate + Ammonium  (cytosol)
   Genes: BC70_RS20210 or WP_001237072.1

16. Glutamine-Fructose-6-Phosphate Transaminase (GF6PTA), EC 2.6.1.16
   D-Fructose 6-phosphate + L-glutamine => D-Glucosamine 6-phosphate + L-glutamate  (cytosol)
   Genes: 1005430.3.4438.peg

17. Hexosaminidase (AHEXASE3), EC 3.2.1.52
   N,N-diacetylchitobiose + H2O <=> 2 N-acetyl-D-glucosamine  (cytosol)
   Genes: WP_000529292.1

18. UDPglucosamine 4-epimerase (G4E)
   UDP-glucosamine <=> UDP-galactosamine  (cytosol)
   Genes: BC70_RS12000 or WP_001265448.1 or BC70_RS19815

19. Hexokinase (D-Glucosamine:ATP) (HEX10), EC 2.7.1.1, 2.7.1.8
   ATP + D-Glucosamine => ADP + D-Glucosamine 6-phosphate + H+  (cytosol)
   Genes: BC70_RS11000 or WP_001208146.1

Genes: WP_001453082.1, WP_000816471.1, BC70_RS00330, WP_000224714.1, BC70_RS06110, WP_001301829.1, WP_000271153.1, BC70_RS20215, WP_000529292.1, WP_001301938.1, BC70_RS06120, BC70_RS06125, WP_001302045.1, BC70_RS12000, WP_001265448.1, BC70_RS19815, BC70_RS20210, WP_001237072.1, 1005430.3.4438.peg, BC70_RS11000, WP_001208146.1, BC70_RS03195, WP_000006621.1, WP_000866672.1, BC70_RS03200, WP_000565963.1, BC70_RS22690, BC70_RS06260, WP_000357265.1, 1005430.3.4439_5_4.peg